One subsystem of iEco1335_W3110 (laurashub/BMI206IndividualProject), a genome-scale metabolic model of an organism or community that the file does not name: 105 reactions and 76 genes.

- silver [cytosol] + H+ [extracellular] → silver [extracellular] + H+ [cytosol]. silver transport out via proton antiport, encoded by ECK0564 and ECK0565 and ECK0566 and ECK0567.
- aerobactin minus Fe3 + Fe3+ → Aerobactin in the extracellular. aerobactin Fe-loading reaction (spontaneous), spontaneous (no gene).
- 2 Aerobactin + FADH2 → 2 aerobactin minus Fe3 + FAD + 2 Fe2+ + 2 H+ in the cytosol. aerobactin reductase, encoded by NONE.
- aerobactin minus Fe3 [cytosol] + H+ [periplasm] → aerobactin minus Fe3 [periplasm] + H+ [cytosol]. aerobactin secretion (to periplasm), encoded by NONE.
- Fe2+ [cytosol] + H+ [periplasm] → Fe2+ [periplasm] + H+ [cytosol]. iron (Fe+2) transport out via proton antiport (periplasm), encoded by ECK3907.
- ATP [cytosol] + Fe2+ [periplasm] + H2O [cytosol] → ADP [cytosol] + Fe2+ [cytosol] + H+ [cytosol] + Phosphate [cytosol]. iron (II) transport via ABC system (periplasm), encoded by (ECK3396) or (ECK3395).
- Fe2+ [periplasm] + H+ [periplasm] → Fe2+ [cytosol] + H+ [cytosol]. iron (II) transport in via proton symport (periplasm), encoded by ECK2387.
- Fe2+ [periplasm] → Fe2+ [cytosol]. iron (+2) transport in via permease (no H+), encoded by ECK3031.
- 4 Fe2+ + 4 H+ + O2 → 4 Fe3+ + 2 H2O in the periplasm. ferroxidase (EC 1.16.3.1), encoded by ECK0122.
- ATP [cytosol] + Fe3+ [periplasm] + H2O [cytosol] → ADP [cytosol] + Fe3+ [cytosol] + H+ [cytosol] + Phosphate [cytosol]. iron (III) transport via ABC system (periplasm to cytoplasm), encoded by NONE.
- 2 Aerobactin + Reduced FMN → 2 aerobactin minus Fe3 + 2 Fe2+ + FMN + 2 H+ in the cytosol. aerobactin reductase, encoded by NONE.
- 2 Aerobactin + Reduced riboflavin → 2 aerobactin minus Fe3 + 2 Fe2+ + 2 H+ + Riboflavin in the cytosol. aerobactin reductase, encoded by NONE.
- arsenate + 2 Reduced glutathione → arsenite + Oxidized glutathione + H2O in the cytosol. arsenate reductase, encoded by ECK1049 and ECK3488.
- Calcium [cytosol] + H+ [periplasm] → Calcium [periplasm] + H+ [cytosol]. calcium (Ca+2) transport out via proton antiport (periplasm), encoded by ECK1210.
- Calcium [cytosol] + Sodium [periplasm] ⇌ Calcium [periplasm] + Sodium [cytosol]. calcium / sodium antiporter (1:1), encoded by ECK3185.
- 2 Chloride [periplasm] + H+ [cytosol] → 2 Chloride [cytosol] + H+ [periplasm]. chloride transport out via proton antiport (2:1) (periplasm), encoded by (ECK1587) or (ECK0154).
- 2 coprogen + FADH2 → 2 coprogen unloaded (no Fe(III)) + FAD + 2 Fe2+ + 2 H+ in the cytosol. coprogen(Fe(III)) reductase, encoded by NONE.
- coprogen unloaded (no Fe(III)) [cytosol] + H+ [periplasm] → coprogen unloaded (no Fe(III)) [periplasm] + H+ [cytosol]. coprogen unloaded secretion, encoded by NONE.
- coprogen unloaded (no Fe(III)) [periplasm] + H+ [periplasm] → coprogen unloaded (no Fe(III)) [extracellular] + H+ [cytosol]. coprogen unloaded secretion (extracellular), encoded by NONE.
- coprogen unloaded (no Fe(III)) + Fe3+ → coprogen in the extracellular. coprogen Fe-loading reaction (spontaneaous), spontaneous (no gene).
- 2 coprogen + Reduced FMN → 2 coprogen unloaded (no Fe(III)) + 2 Fe2+ + FMN + 2 H+ in the cytosol. coprogen(Fe(III)) reductase, encoded by NONE.
- 2 coprogen + Reduced riboflavin → 2 coprogen unloaded (no Fe(III)) + 2 Fe2+ + 2 H+ + Riboflavin in the cytosol. coprogen(Fe(III)) reductase, encoded by NONE.
- ATP [cytosol] + Cu+ [cytosol] + H2O [cytosol] → ADP [cytosol] + Cu+ [periplasm] + H+ [cytosol] + Phosphate [cytosol]. Copper (Cu +1) ABC transporter (periplasm), encoded by ECK0478.
- 4 Cu+ + 4 H+ + O2 → 4 Cu2+ + 2 H2O in the periplasm. Cuprous Oxidase (Cu+1), encoded by ECK0122.
- Cu2+ [periplasm] → Cu2+ [cytosol]. copper transport in via permease (no H+), encoded by ECK3031.
- ATP [cytosol] + Cu2+ [cytosol] + H2O [cytosol] → ADP [cytosol] + Cu2+ [periplasm] + H+ [cytosol] + Phosphate [cytosol]. Copper (Cu+2) ABC transporter (periplasm), encoded by ECK3453.
- Hydrogen cyanide + Thiosulfate → H+ + Sulfite + Thiocyanate in the periplasm. Cyanide sulfurtransferase (periplasmic) (EC 2.8.1.1), encoded by ECK1303.
- Reduced FMN + Isethionic acid + O2 → FMN + Glycolaldehyde + H2O + H+ + Sulfite in the cytosol. FMNH2-dependent monooxygenase, encoded by ECK0926.
- Reduced FMN + methanesulfonate + O2 → Formaldehyde + FMN + H2O + H+ + Sulfite in the cytosol. FMNH2-dependent monooxygenase (methanesulfonate), encoded by ECK0926.
- ethanesulfonate + Reduced FMN + O2 → Acetaldehyde + FMN + H2O + H+ + Sulfite in the cytosol. FMNH2-dependent monooxygenase (ethanesulfonate), encoded by ECK0926.
- butanesulfonate + Reduced FMN + O2 → Butanal + FMN + H2O + H+ + Sulfite in the cytosol. FMNH2-dependent monooxygenase (butanesulfonate), encoded by ECK0926.
- Reduced FMN + O2 + sulfoacetate → FMN + Glyoxylate + H2O + H+ + Sulfite in the cytosol. FMNH2-dependent monooxygenase (sulfoacetate), encoded by ECK0926.
- ATP [cytosol] + Fe(III)dicitrate [periplasm] + H2O [cytosol] → ADP [cytosol] + 2 Citrate [cytosol] + Fe3+ [cytosol] + H+ [cytosol] + Phosphate [cytosol]. iron transport from ferric-dicitrate via ABC system (periplasm), encoded by ECK4277 and ECK4278 and ECK4279 and ECK4280.
- ATP [cytosol] + ferric 2,3-dihydroxybenzoylserine [periplasm] + H2O [cytosol] → ADP [cytosol] + ferric 2,3-dihydroxybenzoylserine [cytosol] + H+ [cytosol] + Phosphate [cytosol]. ferric 2,3-dihydroxybenzoylserine transport via ABC system (periplasm), encoded by ECK0581 and ECK0582 and ECK0583 and ECK0585.
- ferric 2,3-dihydroxybenzoylserine → 2,3-dihydroxybenzoylserine + Fe3+ in the cytosol. release of Fe(III) from ferric 2,3-dihydroxybenzoylserine, encoded by NONE.
- ATP [cytosol] + Fe(III)hydroxamate [periplasm] + H2O [cytosol] → ADP [cytosol] + Fe(III)hydroxamate [cytosol] + H+ [cytosol] + Phosphate [cytosol]. ferric-dicitrate transport via ABC system (periplasm), encoded by ECK0150 and ECK0151 and ECK0152.
- FADH2 + 2 Fe(III)hydroxamate → FAD + 2 Fe2+ + 2 Fe(III)hydoxamate, unloaded + 2 H+ in the cytosol. Fe(III)hydroxamate reductase, encoded by NONE.
- Fe(III)hydoxamate, unloaded [cytosol] + H+ [periplasm] → Fe(III)hydoxamate, unloaded [periplasm] + H+ [cytosol]. Fe(III)hydroxamate unloaded secretion, encoded by NONE.
- Fe(III)hydoxamate, unloaded [periplasm] + H+ [periplasm] → Fe(III)hydoxamate, unloaded [extracellular] + H+ [cytosol]. Fe(III)hydroxamate unloaded secretion (extracellular), encoded by NONE.
- Fe3+ + Fe(III)hydoxamate, unloaded → Fe(III)hydroxamate in the extracellular. Fe(III) hydroxamate Fe-loading reaction (spontaneaous), spontaneous (no gene).
- 2 Fe(III)hydroxamate + Reduced FMN → 2 Fe2+ + 2 Fe(III)hydoxamate, unloaded + FMN + 2 H+ in the cytosol. Fe(III)hydroxamate reductase, encoded by NONE.
- 2 Fe(III)hydroxamate + Reduced riboflavin → 2 Fe2+ + 2 Fe(III)hydoxamate, unloaded + 2 H+ + Riboflavin in the cytosol. Fe(III)hydroxamate reductase, encoded by NONE.
- ATP [cytosol] + Ferrichrome [periplasm] + H2O [cytosol] → ADP [cytosol] + Ferrichrome [cytosol] + H+ [cytosol] + Phosphate [cytosol]. ferrichrome transport via ABC system (periplasm), encoded by ECK0150 and ECK0151 and ECK0152.
- FADH2 + 2 Ferrichrome → FAD + 2 Fe2+ + 2 Ferrichrome minus Fe(III) + 2 H+ in the cytosol. Ferrichrome reductase, encoded by NONE.
- Ferrichrome minus Fe(III) [cytosol] + H+ [periplasm] → Ferrichrome minus Fe(III) [periplasm] + H+ [cytosol]. ferrichrome (minus Fe) secretion (to periplasm), encoded by NONE.
- Ferrichrome minus Fe(III) [periplasm] + H+ [periplasm] → Ferrichrome minus Fe(III) [extracellular] + H+ [cytosol]. ferrichrome (minus Fe) secretion (to extracellular), encoded by NONE.
- Fe3+ + Ferrichrome minus Fe(III) → Ferrichrome in the extracellular. ferrichrome Fe(III)-loading reaction (spontaneous), spontaneous (no gene).
- 2 Ferrichrome + Reduced FMN → 2 Fe2+ + 2 Ferrichrome minus Fe(III) + FMN + 2 H+ in the cytosol. Ferrichrome reductase, encoded by NONE.
- 2 Ferrichrome + Reduced riboflavin → 2 Fe2+ + 2 Ferrichrome minus Fe(III) + 2 H+ + Riboflavin in the cytosol. Ferrichrome reductase, encoded by NONE.
- ATP [cytosol] + Fe-enterobactin [periplasm] + H2O [cytosol] → ADP [cytosol] + Fe-enterobactin [cytosol] + H+ [cytosol] + Phosphate [cytosol]. Fe-enterobactin transport via ABC system (periplasm), encoded by ECK0581 and ECK0582 and ECK0583 and ECK0585.
- Fe-enterobactin + 3 H2O → 3 2,3-dihydroxybenzoylserine + Fe3+ + 3 H+ in the cytosol. Enterochelin Esterase (Fe containing), encoded by ECK0577.
- FADH2 + 2 Fe-enterobactin → 2 Enterochelin + FAD + 2 Fe2+ + 2 H+ in the cytosol. Fe-enterobactin reduction (Fe(III)-unloading), encoded by NONE.
- Enterochelin + 3 H2O → 3 2,3-dihydroxybenzoylserine + 3 H+ in the cytosol. Enterochelin Esterase, encoded by ECK0577.
- 2 Fe-enterobactin + Reduced FMN → 2 Enterochelin + 2 Fe2+ + FMN + 2 H+ in the cytosol. Fe-enterobactin reduction (Fe(III)-unloading), encoded by NONE.
- 2 Fe-enterobactin + Reduced riboflavin → 2 Enterochelin + 2 Fe2+ + 2 H+ + Riboflavin in the cytosol. Fe-enterobactin reduction (Fe(III)-unloading), encoded by NONE.
- Enterochelin [periplasm] + H+ [periplasm] → Enterochelin [extracellular] + H+ [cytosol]. enterochelin transport (secretion periplasm), encoded by NONE.
- Enterochelin + Fe3+ → Fe-enterobactin in the extracellular. enterobactin Fe(III) binding (spontaneous), spontaneous (no gene).
- ATP [cytosol] + ferroxamine [periplasm] + H2O [cytosol] → ADP [cytosol] + ferroxamine [cytosol] + H+ [cytosol] + Phosphate [cytosol]. ferroxamine transport via ABC system (periplasm), encoded by ECK0150 and ECK0151 and ECK0152.
- FADH2 + 2 ferroxamine → FAD + 2 Fe2+ + 2 ferroxamine minus Fe(3) + 2 H+ in the cytosol. ferroxamine reductase, encoded by NONE.
- ferroxamine minus Fe(3) [cytosol] + H+ [periplasm] → ferroxamine minus Fe(3) [periplasm] + H+ [cytosol]. ferroxamine (minus Fe3) secretion (to periplasm), encoded by NONE.
- ferroxamine minus Fe(3) [periplasm] + H+ [periplasm] → ferroxamine minus Fe(3) [extracellular] + H+ [cytosol]. ferroxamine (minus Fe3) secretion (to extracellular), encoded by NONE.
- Fe3+ + ferroxamine minus Fe(3) → ferroxamine in the extracellular. ferroxamine Fe3-loading reaction (spontaneous), spontaneous (no gene).
- 2 ferroxamine + Reduced FMN → 2 Fe2+ + 2 ferroxamine minus Fe(3) + FMN + 2 H+ in the cytosol. ferroxamine reductase, encoded by NONE.
- 2 ferroxamine + Reduced riboflavin → 2 Fe2+ + 2 ferroxamine minus Fe(3) + 2 H+ + Riboflavin in the cytosol. ferroxamine reductase, encoded by NONE.
- Hydrogen sulfide + 2 O2 → 2 H+ + Sulfate in the cytosol. Hydrogen sulfide oxidation, encoded by NONE.
- ATP [cytosol] + H2O [cytosol] + Hg2+ [cytosol] → ADP [cytosol] + H+ [cytosol] + Hg2+ [periplasm] + Phosphate [cytosol]. Mercury (Hg+2) ABC transporter (periplasm), encoded by ECK3453.
- H+ [periplasm] + Hg2+ [cytosol] → H+ [cytosol] + Hg2+ [periplasm]. mercury (Hg+2) transport out via proton antiport (periplasm), encoded by ECK3907.
- 2 H+ [cytosol] + magnesium [periplasm] ⇌ 2 H+ [periplasm] + magnesium [cytosol]. magnesium (Mg+2) transport in/out via proton antiport (periplasm), encoded by NONE.
- magnesium [periplasm] → magnesium [cytosol]. magnesium (+2) transport in via diffusion, encoded by ECK3810.
- ATP [cytosol] + H2O [cytosol] + magnesium [periplasm] → ADP [cytosol] + H+ [cytosol] + magnesium [cytosol] + Phosphate [cytosol]. Magnesium (Mg+2) ABC transporter (ubtake, periplasm), encoded by ECK4237.
- ATP [cytosol] + H2O [cytosol] + Molybdate [periplasm] → ADP [cytosol] + H+ [cytosol] + Molybdate [cytosol] + Phosphate [cytosol]. molybdate transport via ABC system (periplasm), encoded by (ECK0752 and ECK0753 and ECK0754) or (ECK2417 and ECK2418 and ECK2419 and ECK3909) or (ECK2417 and ECK2418 and ECK2419 and ECK2420).
- Nitrous oxide [periplasm] ⇌ Nitrous oxide [cytosol]. nitrious oxide transport (diffusion), spontaneous (no gene).
- H+ [periplasm] + Sodium [cytosol] → H+ [cytosol] + Sodium [periplasm]. sodium transport out via proton antiport (cytoplasm to periplasm), encoded by (ECK0832) or (ECK1210).
- 3 H+ [periplasm] + 2 Sodium [cytosol] → 3 H+ [cytosol] + 2 Sodium [periplasm]. sodium proton antiporter (H:NA is 1.5) (periplasm), encoded by ECK1174.
- 2 H+ [periplasm] + Sodium [cytosol] → 2 H+ [cytosol] + Sodium [periplasm]. sodium proton antiporter (H:NA is 2) (periplasm), encoded by ECK0020.
- Ammonium [periplasm] ⇌ Ammonium [cytosol]. ammonia reversible transport (periplasm), encoded by (ECK0445) or (spontaneous).
- Nitric oxide [periplasm] ⇌ Nitric oxide [cytosol]. NO transport (diffusion), spontaneous (no gene).
- O2 [periplasm] ⇌ O2 [cytosol]. o2 transport via diffusion (periplasm), spontaneous (no gene).
- H+ [periplasm] + Phosphate [periplasm] ⇌ H+ [cytosol] + Phosphate [cytosol]. phosphate reversible transport via symport (periplasm), encoded by (ECK2981) or (ECK3478).
- ATP [cytosol] + H2O [cytosol] + Phosphate [periplasm] → ADP [cytosol] + H+ [cytosol] + 2 Phosphate [cytosol]. phosphate transport via ABC system (uptake, periplasm), encoded by ECK3718 and ECK3719 and ECK3720 and ECK3721.
- sulfur dioxide [periplasm] ⇌ sulfur dioxide [cytosol]. SO2 transport via diffusion (periplasm), spontaneous (no gene).
- ATP [cytosol] + H2O [cytosol] + Sulfate [periplasm] → ADP [cytosol] + H+ [cytosol] + Phosphate [cytosol] + Sulfate [cytosol]. sulfate transport via ABC system (periplasm), encoded by (ECK2417 and ECK2418 and ECK2419 and ECK2420) or (ECK0752 and ECK0753 and ECK0754) or (ECK2417 and ECK2418 and ECK2419 and ECK3909).
- ATP [cytosol] + H2O [cytosol] + Thiosulfate [periplasm] → ADP [cytosol] + H+ [cytosol] + Phosphate [cytosol] + Thiosulfate [cytosol]. thiosulfate transport via ABC system (periplasm), encoded by (ECK2417 and ECK2418 and ECK2419 and ECK2420) or (ECK2417 and ECK2418 and ECK2419 and ECK3909).
- ATP [cytosol] + H2O [cytosol] + tungstate [periplasm] → ADP [cytosol] + H+ [cytosol] + Phosphate [cytosol] + tungstate [cytosol]. tungstate transport via ABC system (periplasm), encoded by ECK0752 and ECK0753 and ECK0754.
- ATP [cytosol] + Cadmium [cytosol] + H2O [cytosol] → ADP [cytosol] + Cadmium [periplasm] + H+ [cytosol] + Phosphate [cytosol]. Cadmium (Cd+2) ABC transporter (periplasm), encoded by ECK3453.
- Cadmium [periplasm] → Cadmium [cytosol]. cadmium (+2) transport in via permease (no H+), encoded by ECK3031.
- Cadmium [cytosol] + H+ [periplasm] → Cadmium [periplasm] + H+ [cytosol]. cadmium (Cd+2) transport out via proton antiport (periplasm), encoded by (ECK0741) or (ECK3907).
- ATP [cytosol] + Co2+ [cytosol] + H2O [cytosol] → ADP [cytosol] + Co2+ [periplasm] + H+ [cytosol] + Phosphate [cytosol]. Cobalt (Co+2) ABC transporter (periplasm), encoded by ECK3453.
- Co2+ [periplasm] → Co2+ [cytosol]. cobalt transport in via permease (no H+), encoded by (ECK3031) or (ECK3810).
- Co2+ [cytosol] + H+ [periplasm] → Co2+ [periplasm] + H+ [cytosol]. cobalt (Co+2) transport out via proton antiport (periplasm), encoded by (ECK3907) or (ECK0741).
- ATP [cytosol] + H2O [cytosol] + potassium [periplasm] → ADP [cytosol] + H+ [cytosol] + potassium [cytosol] + Phosphate [cytosol]. Potassium ABC transporter (periplasm), encoded by ECK0684 and ECK0685 and ECK0686.
- H+ [periplasm] + potassium [cytosol] → H+ [cytosol] + potassium [periplasm]. potassium transport out via proton antiport (periplasm), encoded by (ECK1210) or (ECK0832) or (ECK3338) or (ECK0048).
- H+ [periplasm] + potassium [periplasm] → H+ [cytosol] + potassium [cytosol]. potassium transport in via proton symport (periplasm), encoded by (ECK1244) or (ECK1286 and ECK1362 and ECK3276) or (ECK3741) or (ECK1286 and ECK3276 and ECK3841).
- H+ [periplasm] + Mn2+ [cytosol] → H+ [cytosol] + Mn2+ [periplasm]. manganese (Mn+2) transport out via proton antiport (periplasm), encoded by (ECK3907) or (ECK0741).
- Mn2+ [periplasm] → Mn2+ [cytosol]. manganese transport in via permease (no H+), encoded by ECK3031.
- ATP [cytosol] + H2O [cytosol] + nickel [cytosol] → ADP [cytosol] + H+ [cytosol] + nickel [periplasm] + Phosphate [cytosol]. Nickle (Ni+2) ABC transporter (periplasm), encoded by ECK3453.
- nickel [periplasm] → nickel [cytosol]. nickel (+2) transport in via permease (no H+), encoded by ECK3810.
- H+ [periplasm] + nickel [cytosol] → H+ [cytosol] + nickel [periplasm]. nickle (Ni+2) transport out via proton antiport (periplasm), encoded by (ECK3907) or (ECK0741).
- ATP [cytosol] + H2O [cytosol] + nickel [periplasm] → ADP [cytosol] + H+ [cytosol] + nickel [cytosol] + Phosphate [cytosol]. nickel transport via ABC system (uptake, periplasm), encoded by (ECK3460 and ECK3461 and ECK3462 and ECK3463 and ECK3464) or (ECK4237).
- H+ [periplasm] + Nitrite [periplasm] ⇌ H+ [cytosol] + Nitrite [cytosol]. nitrite transport in via proton symport, reversible (periplasm), encoded by (ECK3355) or (ECK1217).
- Nitrite [cytosol] + Nitrate [periplasm] → Nitrite [periplasm] + Nitrate [cytosol]. nitrate transport in via nitrite antiport (periplasm), encoded by (ECK1217) or (ECK1463).
- ATP [cytosol] + H2O [cytosol] + Zinc [cytosol] → ADP [cytosol] + H+ [cytosol] + Phosphate [cytosol] + Zinc [periplasm]. Zinc (Zn+2) ABC transporter (periplasm), encoded by ECK3453.
- Zinc [periplasm] → Zinc [cytosol]. zinc transport in via permease (no H+), encoded by ECK3031.
- H+ [periplasm] + Zinc [cytosol] → H+ [cytosol] + Zinc [periplasm]. zinc (Zn+2) transport out via proton antiport (periplasm), encoded by (ECK0741) or (ECK3907).
- ATP [cytosol] + H2O [cytosol] + Zinc [periplasm] → ADP [cytosol] + H+ [cytosol] + Phosphate [cytosol] + Zinc [cytosol]. zinc (Zn+2) transport via ABC system (periplasm), encoded by ECK1858 and ECK1859 and ECK1860.

Genes: ECK0564, ECK0565, ECK0566, ECK0567, NONE, ECK1049, ECK3488, ECK1210, ECK3185, ECK3453, ECK0741, ECK3907, ECK3031, ECK1587, ECK0154, ECK3810, ECK0478, ECK0122, ECK1303, ECK0577, ECK0926, ECK3396, ECK3395, ECK2387, ECK4277, ECK4278, ECK4279, ECK4280, ECK0581, ECK0582, ECK0583, ECK0585, ECK0150, ECK0151, ECK0152, ECK0684, ECK0685, ECK0686, ECK1244, ECK1286, ECK1362, ECK3276, ECK3741, ECK3841, ECK0832, ECK3338, ECK0048, ECK4237, ECK0752, ECK0753, ECK0754, ECK2417, ECK2418, ECK2419, ECK3909, ECK2420, ECK1174, ECK0020, ECK0445, ECK3460, ECK3461, ECK3462, ECK3463, ECK3464, ECK3355, ECK1217, ECK1463, ECK2981, ECK3478, ECK3718, ECK3719, ECK3720, ECK3721, ECK1858, ECK1859, ECK1860

Subsystem: Inorganic Ion Transport and Metabolism